Path2Models BMID000000140273: Glycerophospholipid metabolism
Organism: Bacillus amyloliquefaciens TA208
22 reactions and 20 genes.
The model assigns no subsystems; reactions are grouped by the KEGG pathway of their KEGG reaction, so a group may be only a fragment of its pathway. Arrows are two-way because the pipeline did not curate directions.

reaction | equation | compartment | EC | gene rule | PMID
MNXR58187_i: CDP-diacylglycerol:L-serine 3-phosphatidyltransferase | H(+) + CMP + 3-sn-phosphatidyl-L-serine ⇌ a CDP-diacylglycerol + L-serine | intracellular | 2.7.8.8 | BAMTA208_01090 | -
MNXR5890_i: CTP:phosphatidate cytidyltransferase | H(+) + diphosphate(3-) + a CDP-diacylglycerol ⇌ H(+) + a 1,2-diacylglycerol-3-phosphate + CTP(3-) | intracellular | 2.7.7.41 | BAMTA208_08870 | -
MNXR7806_i: acyl-CoA:1-acyl-sn-glycerol-3-phosphate 2-O-acyltransferase | a 1,2-diacylglycerol-3-phosphate + CoA ⇌ 1-acyl-sn-glycerol 3-phosphate + acyl-CoA | intracellular | 2.3.1.51 | BAMTA208_04450 or BAMTA208_07095 | -
MNXR6027_i: acyl-CoA:sn-glycerol-3-phosphate 1-O-acyltransferase | CoA + 1-acyl-sn-glycerol 3-phosphate ⇌ acyl-CoA + sn-glycerol 3-phosphate(2-) | intracellular | 2.3.1.15 | BAMTA208_08045 or BAMTA208_09200 | -
MNXR2803_i: sn-Glycero-3-phosphoethanolamine glycerophosphohydrolase | H2O + sn-glycero-3-phosphoethanolamine zwitterion ⇌ H(+) + ethanolamine + sn-glycerol 3-phosphate(2-) | intracellular | 3.1.4.2, 3.1.4.46 | BAMTA208_01050 or BAMTA208_04490 or BAMTA208_06110 or BAMTA208_12395 | -
MNXR57369_i: L-1-phosphatidylethanolamine:L-serine phosphatidyltransferase | ethanolamine + 3-sn-phosphatidyl-L-serine ⇌ sn-glycero-3-phosphoethanolamine zwitterion + L-serine | intracellular | 2.7.8.29 | BAMTA208_01100 | -
MNXR56242_i: 1-Acyl-sn-glycero-3-phosphoethanolamine aldehydohydrolase | H2O + 1-acyl-sn-glycero-3-phosphoethanolamine ⇌ H(+) + sn-glycero-3-phosphoethanolamine zwitterion + fatty acid anion | intracellular | 3.1.1.5 | BAMTA208_14945 | -
MNXR5602_i: L-2-Lysophosphatidylethanolamine aldehydohydrolase | H2O + 2-acyl-sn-glycero-3-phosphoethanolamine ⇌ sn-glycero-3-phosphoethanolamine zwitterion + fatty acid anion | intracellular | 3.1.1.5 | BAMTA208_14945 | -
MNXR56382_i: R02744 | H2O + 2-acylglycerophosphocholine ⇌ H(+) + L-alpha-glycerophosphocholine + fatty acid anion | intracellular | 3.1.1.5 | BAMTA208_14945 | -
MNXR54747_i: 1-Acyl-sn-glycero-3-phosphocholine acylhydrolase | H2O + 1-acylglycerophosphocholine ⇌ L-alpha-glycerophosphocholine + fatty acid anion | intracellular | 3.1.1.4, 3.1.1.5 | BAMTA208_14945 | -
MNXR2802_i: sn-Glycero-3-phosphocholine glycerophosphohydrolase | H2O + L-alpha-glycerophosphocholine ⇌ H(+) + sn-glycerol 3-phosphate(2-) + choline | intracellular | 3.1.4.2, 3.1.4.46 | BAMTA208_01050 or BAMTA208_04490 or BAMTA208_06110 or BAMTA208_12395 | -
MNXR2438_i: sn-Glycerol-3-phosphate:NAD+ 2-oxidoreductase | H(+) + NADH(2-) + glycerone phosphate ⇌ sn-glycerol 3-phosphate(2-) + NAD(+) | intracellular | 1.1.1.261, 1.1.1.8, 1.1.1.94 | BAMTA208_05550 | -
MNXR2439_i: sn-Glycerol-3-phosphate:NADP+ 2-oxidoreductase | H(+) + NADPH + glycerone phosphate ⇌ NADP(+) + sn-glycerol 3-phosphate(2-) | intracellular | 1.1.1.261, 1.1.1.94 | BAMTA208_05550 | -
MNXR55514_i: sn-Glycerol-3-phosphate:(acceptor) 2-oxidoreductase | H(+) + sn-glycerol 3-phosphate(2-) + FAD ⇌ H(+) + FADH2 + glycerone phosphate | intracellular | 1.1.5.3, 1.1.99.5 | BAMTA208_04340 | -
MNXR2434_i: CTP:sn-glycerol-3-phosphate cytidylyltransferase | H(+) + diphosphate(3-) + CDP-glycerol(2-) ⇌ H(+) + CTP(3-) + sn-glycerol 3-phosphate(2-) | intracellular | 2.7.7.39 | BAMTA208_18085 | -
MNXR61271_i: CTP:1,2-diacyl-sn-glycerol 3-phosphotransferase | H(+) + a 1,2-diacylglycerol-3-phosphate + CDP ⇌ 1,2-diacyl-sn-glycerol + CTP(3-) | intracellular | 2.7.1.174 | BAMTA208_12985 | -
MNXR1417_i: ATP:1,2-diacylglycerol 3-phosphotransferase | H(+) + a 1,2-diacylglycerol-3-phosphate + ADP ⇌ ATP + 1,2-diacyl-sn-glycerol | intracellular | 2.7.1.107 | BAMTA208_12985 | -
MNXR4097_i: 1,2-diacyl-sn-glycerol 3-phosphate phosphohydrolase | 1,2-diacyl-sn-glycerol + phosphate ⇌ a 1,2-diacylglycerol-3-phosphate + H2O | intracellular | 3.1.3.4, 3.1.3.81 | BAMTA208_12985 | -
MNXR1099_i: CDP-diacylglycerol:sn-glycerol-3-phosphate 3-phosphatidyltransferase | H(+) + CMP + 3-(3-sn-phosphatidyl)-sn-glycerol 1-phosphate ⇌ a CDP-diacylglycerol + sn-glycerol 3-phosphate(2-) | intracellular | 2.7.8.5 | BAMTA208_08680 | -
MNXR59314_i: CDP-diacylglycerol:phosphatidylglycerol 3-phosphatidyltransferase | H(+) + CMP + a cardiolipin ⇌ a CDP-diacylglycerol + sn-glycerol 3-phosphate(2-) | intracellular | 2.7.8.-, 2.7.8.5 | BAMTA208_18535 or BAMTA208_18840 or BAMTA208_18860 | -
MNXR56282_i: R07390 | alditol + a cardiolipin ⇌ 2 sn-glycerol 3-phosphate(2-) | intracellular | 2.7.8.- | BAMTA208_18535 or BAMTA208_18840 or BAMTA208_18860 | -
MNXR56304_i: Phsophatidyl-L-serine carboxy-lyase | H(+) + 3-sn-phosphatidyl-L-serine ⇌ CO(2) + sn-glycero-3-phosphoethanolamine zwitterion | intracellular | 4.1.1.65 | BAMTA208_01100 | -

Genes: BAMTA208_01090, BAMTA208_04450, BAMTA208_07095, BAMTA208_08045, BAMTA208_09200, BAMTA208_12985, BAMTA208_01050, BAMTA208_04490, BAMTA208_06110, BAMTA208_12395, BAMTA208_05550, BAMTA208_04340, BAMTA208_14945, BAMTA208_08870, BAMTA208_18085, BAMTA208_01100, BAMTA208_08680, BAMTA208_18535, BAMTA208_18840, BAMTA208_18860